One subsystem of ecModel_batch (SysBioChalmers/EnzymeConstrained_humanModels), a genome-scale metabolic model of Homo sapiens: 297 reactions and 38 genes (part 2 of 2).

- 0.0030259 prot_Q86UL3 [extracellular] + pmet_HMR_0521 [cytosol] => 1-acylglycerol-3P-hexecose [cytosol] + CoA [cytosol]. (No3), encoded by GPAT4.
- linolenoyl-CoA + sn-glycerol-3-phosphate => pmet_HMR_0522 in the cytosol. (arm), encoded by GPAM or GPAT3 or GPAT4.
- 0.0030259 prot_Q9HCL2 [extracellular] + pmet_HMR_0522 [cytosol] => 1-acylglycerol-3P-linolen [cytosol] + CoA [cytosol]. (No1), encoded by GPAM.
- 0.0030259 prot_Q53EU6 [extracellular] + pmet_HMR_0522 [cytosol] => 1-acylglycerol-3P-linolen [cytosol] + CoA [cytosol]. (No2), encoded by GPAT3.
- 0.0030259 prot_Q86UL3 [extracellular] + pmet_HMR_0522 [cytosol] => 1-acylglycerol-3P-linolen [cytosol] + CoA [cytosol]. (No3), encoded by GPAT4.
- (6Z,9Z,12Z,15Z)-octadecatetraenoyl-CoA + sn-glycerol-3-phosphate => pmet_HMR_0523 in the cytosol. (arm), encoded by GPAM or GPAT3 or GPAT4.
- 0.0030259 prot_Q9HCL2 [extracellular] + pmet_HMR_0523 [cytosol] => 1-acylglycerol-3P-6,9,12,15-octa [cytosol] + CoA [cytosol]. (No1), encoded by GPAM.
- 0.0030259 prot_Q53EU6 [extracellular] + pmet_HMR_0523 [cytosol] => 1-acylglycerol-3P-6,9,12,15-octa [cytosol] + CoA [cytosol]. (No2), encoded by GPAT3.
- 0.0030259 prot_Q86UL3 [extracellular] + pmet_HMR_0523 [cytosol] => 1-acylglycerol-3P-6,9,12,15-octa [cytosol] + CoA [cytosol]. (No3), encoded by GPAT4.
- (8Z,11Z,14Z,17Z)-eicosatetraenoyl-CoA + sn-glycerol-3-phosphate => pmet_HMR_0524 in the cytosol. (arm), encoded by GPAM or GPAT3 or GPAT4.
- 0.0030259 prot_Q9HCL2 [extracellular] + pmet_HMR_0524 [cytosol] => 1-acylglycerol-3P-8,11,14,17-eico [cytosol] + CoA [cytosol]. (No1), encoded by GPAM.
- 0.0030259 prot_Q53EU6 [extracellular] + pmet_HMR_0524 [cytosol] => 1-acylglycerol-3P-8,11,14,17-eico [cytosol] + CoA [cytosol]. (No2), encoded by GPAT3.
- 0.0030259 prot_Q86UL3 [extracellular] + pmet_HMR_0524 [cytosol] => 1-acylglycerol-3P-8,11,14,17-eico [cytosol] + CoA [cytosol]. (No3), encoded by GPAT4.
- (5Z,8Z,11Z,14Z,17Z)-eicosapentaenoyl-CoA + sn-glycerol-3-phosphate => pmet_HMR_0525 in the cytosol. (arm), encoded by GPAM or GPAT3 or GPAT4.
- 0.0030259 prot_Q9HCL2 [extracellular] + pmet_HMR_0525 [cytosol] => 1-acylglycerol-3P-5,8,11,14,17-eico [cytosol] + CoA [cytosol]. (No1), encoded by GPAM.
- 0.0030259 prot_Q53EU6 [extracellular] + pmet_HMR_0525 [cytosol] => 1-acylglycerol-3P-5,8,11,14,17-eico [cytosol] + CoA [cytosol]. (No2), encoded by GPAT3.
- 0.0030259 prot_Q86UL3 [extracellular] + pmet_HMR_0525 [cytosol] => 1-acylglycerol-3P-5,8,11,14,17-eico [cytosol] + CoA [cytosol]. (No3), encoded by GPAT4.
- (7Z,10Z,13Z,16Z,19Z)-docosapentaenoyl-CoA + sn-glycerol-3-phosphate => pmet_HMR_0526 in the cytosol. (arm), encoded by GPAM or GPAT3 or GPAT4.
- 0.0030259 prot_Q9HCL2 [extracellular] + pmet_HMR_0526 [cytosol] => 1-acylglycerol-3P-7,10,13,16,19-docosa [cytosol] + CoA [cytosol]. (No1), encoded by GPAM.
- 0.0030259 prot_Q53EU6 [extracellular] + pmet_HMR_0526 [cytosol] => 1-acylglycerol-3P-7,10,13,16,19-docosa [cytosol] + CoA [cytosol]. (No2), encoded by GPAT3.
- 0.0030259 prot_Q86UL3 [extracellular] + pmet_HMR_0526 [cytosol] => 1-acylglycerol-3P-7,10,13,16,19-docosa [cytosol] + CoA [cytosol]. (No3), encoded by GPAT4.
- (9Z,12Z,15Z,18Z,21Z)-tetracosapentaenoyl-CoA + sn-glycerol-3-phosphate => pmet_HMR_0527 in the cytosol. (arm), encoded by GPAM or GPAT3 or GPAT4.
- 0.0030259 prot_Q9HCL2 [extracellular] + pmet_HMR_0527 [cytosol] => 1-acylglycerol-3P-9,12,15,18,21-tetra [cytosol] + CoA [cytosol]. (No1), encoded by GPAM.
- 0.0030259 prot_Q53EU6 [extracellular] + pmet_HMR_0527 [cytosol] => 1-acylglycerol-3P-9,12,15,18,21-tetra [cytosol] + CoA [cytosol]. (No2), encoded by GPAT3.
- 0.0030259 prot_Q86UL3 [extracellular] + pmet_HMR_0527 [cytosol] => 1-acylglycerol-3P-9,12,15,18,21-tetra [cytosol] + CoA [cytosol]. (No3), encoded by GPAT4.
- (6Z,9Z,12Z,15Z,18Z,21Z)-tetracosahexaenoyl-CoA + sn-glycerol-3-phosphate => pmet_HMR_0528 in the cytosol. (arm), encoded by GPAM or GPAT3 or GPAT4.
- 0.0030259 prot_Q9HCL2 [extracellular] + pmet_HMR_0528 [cytosol] => 1-acylglycerol-3P-6,9,12,15,18,21-tetra [cytosol] + CoA [cytosol]. (No1), encoded by GPAM.
- 0.0030259 prot_Q53EU6 [extracellular] + pmet_HMR_0528 [cytosol] => 1-acylglycerol-3P-6,9,12,15,18,21-tetra [cytosol] + CoA [cytosol]. (No2), encoded by GPAT3.
- 0.0030259 prot_Q86UL3 [extracellular] + pmet_HMR_0528 [cytosol] => 1-acylglycerol-3P-6,9,12,15,18,21-tetra [cytosol] + CoA [cytosol]. (No3), encoded by GPAT4.
- (4Z,7Z,10Z,13Z,16Z,19Z)-docosahexaenoyl-CoA + sn-glycerol-3-phosphate => pmet_HMR_0529 in the cytosol. (arm), encoded by GPAM or GPAT3 or GPAT4.
- 0.0030259 prot_Q9HCL2 [extracellular] + pmet_HMR_0529 [cytosol] => 1-acylglycerol-3P-4,7,10,13,16,19-doco [cytosol] + CoA [cytosol]. (No1), encoded by GPAM.
- 0.0030259 prot_Q53EU6 [extracellular] + pmet_HMR_0529 [cytosol] => 1-acylglycerol-3P-4,7,10,13,16,19-doco [cytosol] + CoA [cytosol]. (No2), encoded by GPAT3.
- 0.0030259 prot_Q86UL3 [extracellular] + pmet_HMR_0529 [cytosol] => 1-acylglycerol-3P-4,7,10,13,16,19-doco [cytosol] + CoA [cytosol]. (No3), encoded by GPAT4.
- (11Z,14Z,17Z)-eicosatrienoyl-CoA + sn-glycerol-3-phosphate => pmet_HMR_0530 in the cytosol. (arm), encoded by GPAM or GPAT3 or GPAT4.
- 0.0030259 prot_Q9HCL2 [extracellular] + pmet_HMR_0530 [cytosol] => 1-acylglycerol-3P-11,14,17-eico [cytosol] + CoA [cytosol]. (No1), encoded by GPAM.
- 0.0030259 prot_Q53EU6 [extracellular] + pmet_HMR_0530 [cytosol] => 1-acylglycerol-3P-11,14,17-eico [cytosol] + CoA [cytosol]. (No2), encoded by GPAT3.
- 0.0030259 prot_Q86UL3 [extracellular] + pmet_HMR_0530 [cytosol] => 1-acylglycerol-3P-11,14,17-eico [cytosol] + CoA [cytosol]. (No3), encoded by GPAT4.
- 13,16,19-docosatrienoyl-CoA + sn-glycerol-3-phosphate => pmet_HMR_0531 in the cytosol. (arm), encoded by GPAM or GPAT3 or GPAT4.
- 0.0030259 prot_Q9HCL2 [extracellular] + pmet_HMR_0531 [cytosol] => 1-acylglycerol-3P-13,16,19-doco [cytosol] + CoA [cytosol]. (No1), encoded by GPAM.
- 0.0030259 prot_Q53EU6 [extracellular] + pmet_HMR_0531 [cytosol] => 1-acylglycerol-3P-13,16,19-doco [cytosol] + CoA [cytosol]. (No2), encoded by GPAT3.
- 0.0030259 prot_Q86UL3 [extracellular] + pmet_HMR_0531 [cytosol] => 1-acylglycerol-3P-13,16,19-doco [cytosol] + CoA [cytosol]. (No3), encoded by GPAT4.
- 10,13,16,19-docosatetraenoyl-CoA + sn-glycerol-3-phosphate => pmet_HMR_0532 in the cytosol. (arm), encoded by GPAM or GPAT3 or GPAT4.
- 0.0030259 prot_Q9HCL2 [extracellular] + pmet_HMR_0532 [cytosol] => 1-acylglycerol-3P-10,13,16,19-doco [cytosol] + CoA [cytosol]. (No1), encoded by GPAM.
- 0.0030259 prot_Q53EU6 [extracellular] + pmet_HMR_0532 [cytosol] => 1-acylglycerol-3P-10,13,16,19-doco [cytosol] + CoA [cytosol]. (No2), encoded by GPAT3.
- 0.0030259 prot_Q86UL3 [extracellular] + pmet_HMR_0532 [cytosol] => 1-acylglycerol-3P-10,13,16,19-doco [cytosol] + CoA [cytosol]. (No3), encoded by GPAT4.
- 12,15,18,21-tetracosatetraenoyl-CoA + sn-glycerol-3-phosphate => pmet_HMR_0533 in the cytosol. (arm), encoded by GPAM or GPAT3 or GPAT4.
- 0.0030259 prot_Q9HCL2 [extracellular] + pmet_HMR_0533 [cytosol] => 1-acylglycerol-3P-12,15,18,21-tetra [cytosol] + CoA [cytosol]. (No1), encoded by GPAM.
- 0.0030259 prot_Q53EU6 [extracellular] + pmet_HMR_0533 [cytosol] => 1-acylglycerol-3P-12,15,18,21-tetra [cytosol] + CoA [cytosol]. (No2), encoded by GPAT3.
- 0.0030259 prot_Q86UL3 [extracellular] + pmet_HMR_0533 [cytosol] => 1-acylglycerol-3P-12,15,18,21-tetra [cytosol] + CoA [cytosol]. (No3), encoded by GPAT4.
- linoleoyl-CoA + sn-glycerol-3-phosphate => pmet_HMR_0534 in the cytosol. (arm), encoded by GPAM or GPAT3 or GPAT4.
- 0.0030259 prot_Q9HCL2 [extracellular] + pmet_HMR_0534 [cytosol] => 1-acylglycerol-3P-lin [cytosol] + CoA [cytosol]. (No1), encoded by GPAM.
- 0.0030259 prot_Q53EU6 [extracellular] + pmet_HMR_0534 [cytosol] => 1-acylglycerol-3P-lin [cytosol] + CoA [cytosol]. (No2), encoded by GPAT3.
- 0.0030259 prot_Q86UL3 [extracellular] + pmet_HMR_0534 [cytosol] => 1-acylglycerol-3P-lin [cytosol] + CoA [cytosol]. (No3), encoded by GPAT4.
- gamma-linolenoyl-CoA + sn-glycerol-3-phosphate => pmet_HMR_0535 in the cytosol. (arm), encoded by GPAM or GPAT3 or GPAT4.
- 0.0030259 prot_Q9HCL2 [extracellular] + pmet_HMR_0535 [cytosol] => 1-acylglycerol-3P-gamma-lin [cytosol] + CoA [cytosol]. (No1), encoded by GPAM.
- 0.0030259 prot_Q53EU6 [extracellular] + pmet_HMR_0535 [cytosol] => 1-acylglycerol-3P-gamma-lin [cytosol] + CoA [cytosol]. (No2), encoded by GPAT3.
- 0.0030259 prot_Q86UL3 [extracellular] + pmet_HMR_0535 [cytosol] => 1-acylglycerol-3P-gamma-lin [cytosol] + CoA [cytosol]. (No3), encoded by GPAT4.
- dihomo-gamma-linolenoyl-CoA + sn-glycerol-3-phosphate => pmet_HMR_0536 in the cytosol. (arm), encoded by GPAM or GPAT3 or GPAT4.
- 0.0030259 prot_Q9HCL2 [extracellular] + pmet_HMR_0536 [cytosol] => 1-acylglycerol-3P-dihomo-gamma [cytosol] + CoA [cytosol]. (No1), encoded by GPAM.
- 0.0030259 prot_Q53EU6 [extracellular] + pmet_HMR_0536 [cytosol] => 1-acylglycerol-3P-dihomo-gamma [cytosol] + CoA [cytosol]. (No2), encoded by GPAT3.
- 0.0030259 prot_Q86UL3 [extracellular] + pmet_HMR_0536 [cytosol] => 1-acylglycerol-3P-dihomo-gamma [cytosol] + CoA [cytosol]. (No3), encoded by GPAT4.
- arachidonyl-CoA + sn-glycerol-3-phosphate => pmet_HMR_0537 in the cytosol. (arm), encoded by GPAM or GPAT3 or GPAT4.
- 0.0030259 prot_Q9HCL2 [extracellular] + pmet_HMR_0537 [cytosol] => 1-acylglycerol-3P-arach [cytosol] + CoA [cytosol]. (No1), encoded by GPAM.
- 0.0030259 prot_Q53EU6 [extracellular] + pmet_HMR_0537 [cytosol] => 1-acylglycerol-3P-arach [cytosol] + CoA [cytosol]. (No2), encoded by GPAT3.
- 0.0030259 prot_Q86UL3 [extracellular] + pmet_HMR_0537 [cytosol] => 1-acylglycerol-3P-arach [cytosol] + CoA [cytosol]. (No3), encoded by GPAT4.
- (7Z,10Z,13Z,16Z)-docosatetraenoyl-CoA + sn-glycerol-3-phosphate => pmet_HMR_0538 in the cytosol. (arm), encoded by GPAM or GPAT3 or GPAT4.
- 0.0030259 prot_Q9HCL2 [extracellular] + pmet_HMR_0538 [cytosol] => 1-acylglycerol-3P-7,10,13,16-docosa [cytosol] + CoA [cytosol]. (No1), encoded by GPAM.
- 0.0030259 prot_Q53EU6 [extracellular] + pmet_HMR_0538 [cytosol] => 1-acylglycerol-3P-7,10,13,16-docosa [cytosol] + CoA [cytosol]. (No2), encoded by GPAT3.
- 0.0030259 prot_Q86UL3 [extracellular] + pmet_HMR_0538 [cytosol] => 1-acylglycerol-3P-7,10,13,16-docosa [cytosol] + CoA [cytosol]. (No3), encoded by GPAT4.
- (9Z,12Z,15Z,18Z)-tetracosatetraenoyl-CoA + sn-glycerol-3-phosphate => pmet_HMR_0539 in the cytosol. (arm), encoded by GPAM or GPAT3 or GPAT4.
- 0.0030259 prot_Q9HCL2 [extracellular] + pmet_HMR_0539 [cytosol] => 1-acylglycerol-3P-9,12,15,18-tetraco [cytosol] + CoA [cytosol]. (No1), encoded by GPAM.
- 0.0030259 prot_Q53EU6 [extracellular] + pmet_HMR_0539 [cytosol] => 1-acylglycerol-3P-9,12,15,18-tetraco [cytosol] + CoA [cytosol]. (No2), encoded by GPAT3.
- 0.0030259 prot_Q86UL3 [extracellular] + pmet_HMR_0539 [cytosol] => 1-acylglycerol-3P-9,12,15,18-tetraco [cytosol] + CoA [cytosol]. (No3), encoded by GPAT4.
- (6Z,9Z,12Z,15Z,18Z)-tetracosapentaenoyl-CoA + sn-glycerol-3-phosphate => pmet_HMR_0540 in the cytosol. (arm), encoded by GPAM or GPAT3 or GPAT4.
- 0.0030259 prot_Q9HCL2 [extracellular] + pmet_HMR_0540 [cytosol] => 1-acylglycerol-3P-6,9,12,15,18-tetraco [cytosol] + CoA [cytosol]. (No1), encoded by GPAM.
- 0.0030259 prot_Q53EU6 [extracellular] + pmet_HMR_0540 [cytosol] => 1-acylglycerol-3P-6,9,12,15,18-tetraco [cytosol] + CoA [cytosol]. (No2), encoded by GPAT3.
- 0.0030259 prot_Q86UL3 [extracellular] + pmet_HMR_0540 [cytosol] => 1-acylglycerol-3P-6,9,12,15,18-tetraco [cytosol] + CoA [cytosol]. (No3), encoded by GPAT4.
- (4Z,7Z,10Z,13Z,16Z)-docosapentaenoyl-CoA + sn-glycerol-3-phosphate => pmet_HMR_0541 in the cytosol. (arm), encoded by GPAM or GPAT3 or GPAT4.
- 0.0030259 prot_Q9HCL2 [extracellular] + pmet_HMR_0541 [cytosol] => 1-acylglycerol-3P-4,7,10,13,16-docosa [cytosol] + CoA [cytosol]. (No1), encoded by GPAM.
- 0.0030259 prot_Q53EU6 [extracellular] + pmet_HMR_0541 [cytosol] => 1-acylglycerol-3P-4,7,10,13,16-docosa [cytosol] + CoA [cytosol]. (No2), encoded by GPAT3.
- 0.0030259 prot_Q86UL3 [extracellular] + pmet_HMR_0541 [cytosol] => 1-acylglycerol-3P-4,7,10,13,16-docosa [cytosol] + CoA [cytosol]. (No3), encoded by GPAT4.
- (11Z,14Z)-eicosadienoyl-CoA + sn-glycerol-3-phosphate => pmet_HMR_0542 in the cytosol. (arm), encoded by GPAM or GPAT3 or GPAT4.
- 0.0030259 prot_Q9HCL2 [extracellular] + pmet_HMR_0542 [cytosol] => 1-acylglycerol-3P-11,14-eicosa [cytosol] + CoA [cytosol]. (No1), encoded by GPAM.
- 0.0030259 prot_Q53EU6 [extracellular] + pmet_HMR_0542 [cytosol] => 1-acylglycerol-3P-11,14-eicosa [cytosol] + CoA [cytosol]. (No2), encoded by GPAT3.
- 0.0030259 prot_Q86UL3 [extracellular] + pmet_HMR_0542 [cytosol] => 1-acylglycerol-3P-11,14-eicosa [cytosol] + CoA [cytosol]. (No3), encoded by GPAT4.
- (13Z,16Z)-docosadienoyl-CoA + sn-glycerol-3-phosphate => pmet_HMR_0543 in the cytosol. (arm), encoded by GPAM or GPAT3 or GPAT4.
- 0.0030259 prot_Q9HCL2 [extracellular] + pmet_HMR_0543 [cytosol] => 1-acylglycerol-3P-13,16-docosa [cytosol] + CoA [cytosol]. (No1), encoded by GPAM.
- 0.0030259 prot_Q53EU6 [extracellular] + pmet_HMR_0543 [cytosol] => 1-acylglycerol-3P-13,16-docosa [cytosol] + CoA [cytosol]. (No2), encoded by GPAT3.
- 0.0030259 prot_Q86UL3 [extracellular] + pmet_HMR_0543 [cytosol] => 1-acylglycerol-3P-13,16-docosa [cytosol] + CoA [cytosol]. (No3), encoded by GPAT4.
- 10,13,16-docosatrienoyl-CoA + sn-glycerol-3-phosphate => pmet_HMR_0544 in the cytosol. (arm), encoded by GPAM or GPAT3 or GPAT4.
- 0.0030259 prot_Q9HCL2 [extracellular] + pmet_HMR_0544 [cytosol] => 1-acylglycerol-3P-10,13,16-docosa [cytosol] + CoA [cytosol]. (No1), encoded by GPAM.
- 0.0030259 prot_Q53EU6 [extracellular] + pmet_HMR_0544 [cytosol] => 1-acylglycerol-3P-10,13,16-docosa [cytosol] + CoA [cytosol]. (No2), encoded by GPAT3.
- 0.0030259 prot_Q86UL3 [extracellular] + pmet_HMR_0544 [cytosol] => 1-acylglycerol-3P-10,13,16-docosa [cytosol] + CoA [cytosol]. (No3), encoded by GPAT4.
- 1-acylglycerol-LD-TG1 pool [cytosol] + ATP [cytosol] + 7.7809e-07 prot_Q53H12 [extracellular] => ADP [cytosol] + H+ [cytosol] + 1-acylglycerol-3P pool [cytosol]. (No1), encoded by AGK.
- 1-acylglycerol-3P pool + acyl-CoA pool => pmet_HMR_0588 in the cytosol. (arm), encoded by ABHD5 or AGPAT4 or MBOAT2 or AGPAT5 or AGPAT3 or AGPAT2 or MBOAT1 or LCLAT1 or AGPAT1.
- pmet_HMR_0588 [cytosol] + 1.4172e-07 prot_Q8WTS1 [extracellular] => CoA [cytosol] + phosphatidate-LD-TAG pool [cytosol]. (No1), encoded by ABHD5.
- H2O + phosphatidate-LD-TAG pool => pmet_HMR_0596 in the cytosol. (arm), encoded by PLPP1 or LPIN2 or PLPPR2 or PLPPR3 or LPIN3 or LPIN1 or PLPP2 or PLPP5 or PLPP3 or PLPP4.
- 7.8468e-07 prot_O14494 [extracellular] + pmet_HMR_0596 [cytosol] => 1,2-diacylglycerol-LD-TAG pool [cytosol] + Pi [cytosol]. (No1), encoded by PLPP1.
- 7.8468e-07 prot_Q92539 [extracellular] + pmet_HMR_0596 [cytosol] => 1,2-diacylglycerol-LD-TAG pool [cytosol] + Pi [cytosol]. (No2), encoded by LPIN2.
- 7.8468e-07 prot_Q96GM1 [extracellular] + pmet_HMR_0596 [cytosol] => 1,2-diacylglycerol-LD-TAG pool [cytosol] + Pi [cytosol]. (No3), encoded by PLPPR2.
- 7.8468e-07 prot_Q6T4P5 [extracellular] + pmet_HMR_0596 [cytosol] => 1,2-diacylglycerol-LD-TAG pool [cytosol] + Pi [cytosol]. (No4), encoded by PLPPR3.
- 7.8468e-07 prot_Q9BQK8 [extracellular] + pmet_HMR_0596 [cytosol] => 1,2-diacylglycerol-LD-TAG pool [cytosol] + Pi [cytosol]. (No5), encoded by LPIN3.
- 7.8468e-07 prot_Q14693 [extracellular] + pmet_HMR_0596 [cytosol] => 1,2-diacylglycerol-LD-TAG pool [cytosol] + Pi [cytosol]. (No6), encoded by LPIN1.
- 7.8468e-07 prot_O43688 [extracellular] + pmet_HMR_0596 [cytosol] => 1,2-diacylglycerol-LD-TAG pool [cytosol] + Pi [cytosol]. (No7), encoded by PLPP2.
- 7.8468e-07 prot_Q8NEB5 [extracellular] + pmet_HMR_0596 [cytosol] => 1,2-diacylglycerol-LD-TAG pool [cytosol] + Pi [cytosol]. (No8), encoded by PLPP5.
- 7.8468e-07 prot_O14495 [extracellular] + pmet_HMR_0596 [cytosol] => 1,2-diacylglycerol-LD-TAG pool [cytosol] + Pi [cytosol]. (No9), encoded by PLPP3.
- 7.8468e-07 prot_Q5VZY2 [extracellular] + pmet_HMR_0596 [cytosol] => 1,2-diacylglycerol-LD-TAG pool [cytosol] + Pi [cytosol]. (No10), encoded by PLPP4.
- pmet_HMR_0588 [cytosol] + 1.4172e-07 prot_Q9NRZ5 [extracellular] => CoA [cytosol] + phosphatidate-LD-TAG pool [cytosol]. (No2), encoded by AGPAT4.
- 1.4172e-07 prot_Q6ZWT7 [extracellular] + pmet_HMR_0588 [cytosol] => CoA [cytosol] + phosphatidate-LD-TAG pool [cytosol]. (No3), encoded by MBOAT2.
- pmet_HMR_0588 [cytosol] + 1.4172e-07 prot_Q9NUQ2 [extracellular] => CoA [cytosol] + phosphatidate-LD-TAG pool [cytosol]. (No4), encoded by AGPAT5.
- pmet_HMR_0588 [cytosol] + 1.4172e-07 prot_Q9NRZ7 [extracellular] => CoA [cytosol] + phosphatidate-LD-TAG pool [cytosol]. (No5), encoded by AGPAT3.
- pmet_HMR_0588 [cytosol] + 1.4172e-07 prot_O15120 [extracellular] => CoA [cytosol] + phosphatidate-LD-TAG pool [cytosol]. (No6), encoded by AGPAT2.
- 1.4172e-07 prot_Q6ZNC8 [extracellular] + pmet_HMR_0588 [cytosol] => CoA [cytosol] + phosphatidate-LD-TAG pool [cytosol]. (No7), encoded by MBOAT1.
- 1.4172e-07 prot_Q6UWP7 [extracellular] + pmet_HMR_0588 [cytosol] => CoA [cytosol] + phosphatidate-LD-TAG pool [cytosol]. (No8), encoded by LCLAT1.
- pmet_HMR_0588 [cytosol] + 1.4172e-07 prot_Q99943 [extracellular] => CoA [cytosol] + phosphatidate-LD-TAG pool [cytosol]. (No9), encoded by AGPAT1.
- 1-acylglycerol-LD-PC pool [cytosol] + ATP [cytosol] + 7.7809e-07 prot_Q53H12 [extracellular] => ADP [cytosol] + H+ [cytosol] + 1-acylglycerol-3P pool [cytosol]. (No1), encoded by AGK.
- 1-acylglycerol-LD-PE pool [cytosol] + ATP [cytosol] + 7.7809e-07 prot_Q53H12 [extracellular] => ADP [cytosol] + H+ [cytosol] + 1-acylglycerol-3P pool [cytosol]. (No1), encoded by AGK.
- 1-acylglycerol-LD-PS pool [cytosol] + ATP [cytosol] + 7.7809e-07 prot_Q53H12 [extracellular] => ADP [cytosol] + H+ [cytosol] + 1-acylglycerol-3P pool [cytosol]. (No1), encoded by AGK.
- 1-acylglycerol-LD-PI pool [cytosol] + ATP [cytosol] + 7.7809e-07 prot_Q53H12 [extracellular] => ADP [cytosol] + H+ [cytosol] + 1-acylglycerol-3P pool [cytosol]. (No1), encoded by AGK.
- 1-acylglycerol-LD-SM pool [cytosol] + ATP [cytosol] + 7.7809e-07 prot_Q53H12 [extracellular] => ADP [cytosol] + H+ [cytosol] + 1-acylglycerol-3P pool [cytosol]. (No1), encoded by AGK.
- H2O + PC-LD pool => pmet_HMR_5254 in the lysosome. (arm), encoded by PLA2G4C or PLA2G4A or PLA2G12A or PLB1 or PLAAT3 or PLA2G6.
- pmet_HMR_5254 [lysosome] + 1.3275e-08 prot_Q9UP65 [extracellular] => 2-lysolecithin pool [lysosome] + H+ [lysosome] + fatty acid pool [lysosome]. (No1), encoded by PLA2G4C.
- pmet_HMR_5254 [lysosome] + 1.3275e-08 prot_P47712 [extracellular] => 2-lysolecithin pool [lysosome] + H+ [lysosome] + fatty acid pool [lysosome]. (No2), encoded by PLA2G4A.
- pmet_HMR_5254 [lysosome] + 1.3275e-08 prot_Q9BZM1 [extracellular] => 2-lysolecithin pool [lysosome] + H+ [lysosome] + fatty acid pool [lysosome]. (No3), encoded by PLA2G12A.
- pmet_HMR_5254 [lysosome] + 1.3275e-08 prot_Q6P1J6 [extracellular] => 2-lysolecithin pool [lysosome] + H+ [lysosome] + fatty acid pool [lysosome]. (No4), encoded by PLB1.
- pmet_HMR_5254 [lysosome] + 0.00025253 prot_P53816 [extracellular] => 2-lysolecithin pool [lysosome] + H+ [lysosome] + fatty acid pool [lysosome]. (No5), encoded by PLAAT3.
- pmet_HMR_5254 [lysosome] + 1.3275e-08 prot_O60733 [extracellular] => 2-lysolecithin pool [lysosome] + H+ [lysosome] + fatty acid pool [lysosome]. (No6), encoded by PLA2G6.
- glyceraldehyde + H+ + NADPH => pmet_HMR_0453 in the cytosol. (arm), encoded by AKR1B1 or AKR1A1 or ADH5 or AKR1B10.
- 1.9425e-06 prot_P15121 [extracellular] + pmet_HMR_0453 [cytosol] => glycerol [cytosol] + NADP+ [cytosol]. (No1), encoded by AKR1B1.
- glycerol + NADP+ => pmet_HMR_0453_REV in the cytosol. (reversible) (arm), encoded by AKR1B1 or AKR1A1 or ADH5 or AKR1B10.
- 1.9425e-06 prot_P15121 [extracellular] + pmet_HMR_0453_REV [cytosol] => glyceraldehyde [cytosol] + H+ [cytosol] + NADPH [cytosol]. (reversible) (No1), encoded by AKR1B1.
- glyceraldehyde + H2O + NAD+ => pmet_HMR_0456 in the cytosol. (arm), encoded by ALDH3A2 or ALDH2 or ALDH1B1 or ALDH9A1 or ALDH7A1.
- 7.9365e-05 prot_P51648 [extracellular] + pmet_HMR_0456 [cytosol] => glycerate [cytosol] + 2 H+ [cytosol] + NADH [cytosol]. (No1), encoded by ALDH3A2.
- 7.9365e-05 prot_P05091 [extracellular] + pmet_HMR_0456 [cytosol] => glycerate [cytosol] + 2 H+ [cytosol] + NADH [cytosol]. (No2), encoded by ALDH2.
- 7.9365e-05 prot_P30837 [extracellular] + pmet_HMR_0456 [cytosol] => glycerate [cytosol] + 2 H+ [cytosol] + NADH [cytosol]. (No3), encoded by ALDH1B1.
- 7.9365e-05 prot_P49189 [extracellular] + pmet_HMR_0456 [cytosol] => glycerate [cytosol] + 2 H+ [cytosol] + NADH [cytosol]. (No4), encoded by ALDH9A1.
- 7.9365e-05 prot_P49419 [extracellular] + pmet_HMR_0456 [cytosol] => glycerate [cytosol] + 2 H+ [cytosol] + NADH [cytosol]. (No5), encoded by ALDH7A1.
- 0.0098155 prot_P14550 [extracellular] + pmet_HMR_0453_REV [cytosol] => glyceraldehyde [cytosol] + H+ [cytosol] + NADPH [cytosol]. (reversible) (No2), encoded by AKR1A1.
- 9.812e-07 prot_P11766 [extracellular] + pmet_HMR_0453_REV [cytosol] => glyceraldehyde [cytosol] + H+ [cytosol] + NADPH [cytosol]. (reversible) (No3), encoded by ADH5.
- 1.1067e-06 prot_O60218 [extracellular] + pmet_HMR_0453_REV [cytosol] => glyceraldehyde [cytosol] + H+ [cytosol] + NADPH [cytosol]. (reversible) (No4), encoded by AKR1B10.
- 4.2735e-05 prot_P14550 [extracellular] + pmet_HMR_0453 [cytosol] => glycerol [cytosol] + NADP+ [cytosol]. (No2), encoded by AKR1A1.
- 5.7774e-08 prot_P11766 [extracellular] + pmet_HMR_0453 [cytosol] => glycerol [cytosol] + NADP+ [cytosol]. (No3), encoded by ADH5.
- 1.5518e-06 prot_O60218 [extracellular] + pmet_HMR_0453 [cytosol] => glycerol [cytosol] + NADP+ [cytosol]. (No4), encoded by AKR1B10.

Subsystem: Glycerolipid metabolism